BiGGr 562_19642: Nucleotide Salvage Pathway
Organism: Escherichia coli (genome 562.19642)
150 reactions and 101 genes.
The model file names no subsystems; reactions are grouped by the subsystem or pathway that their identifiers have in BiGG, VMH, KEGG or MetaCyc, so a group may be only a fragment of its pathway.

reaction | equation | compartment | EC | gene rule | PMID
ADPRDP_1: ADPribose diphosphatase | ADP-D-ribose(2-) + water → adenosine 5'-monophosphate(2-) + 2 hydron + D-ribofuranose 5-phosphate(2-) | cytosol | - | KEBJDGKG_03610 or KEBJDGKG_03269 | -
ADK4: adentylate kinase (ITP) | adenosine 5'-monophosphate(2-) + ITP(4-) ⇌ ADP(3-) + IDP(3-) | cytosol | - | KEBJDGKG_00470 | -
NDPK5: nucleoside-diphosphate kinase (ATP:dGDP) | ATP(4-) + dGDP(3-) ⇌ ADP(3-) + dGTP(4-) | cytosol | 2.7.4.6 | KEBJDGKG_00470 or KEBJDGKG_02624 | -
NDPK6: nucleoside-diphosphate kinase (ATP:dUDP) | ATP(4-) + dUDP(3-) ⇌ ADP(3-) + dUTP(4-) | cytosol | 2.7.4.6 | KEBJDGKG_00470 or KEBJDGKG_02624 | -
NDPK8: nucleoside-diphosphate kinase (ATP:dADP) | ATP(4-) + dADP(3-) ⇌ ADP(3-) + dATP(4-) | cytosol | 2.7.4.6 | KEBJDGKG_00470 or KEBJDGKG_02624 | -
__Ecoli_panGEMs__RNDR1: Ribonucleoside-diphosphate reductase (ADP) | Reduced thioredoxin + ADP(3-) → Oxidized thioredoxin + dADP(3-) + water | cytosol | - | (KEBJDGKG_02688 and (KEBJDGKG_02291 and KEBJDGKG_02292)) or (KEBJDGKG_04014 and (KEBJDGKG_02291 and KEBJDGKG_02292)) | -
DADK: deoxyadenylate kinase | ATP(4-) + 2'-deoxyadenosine 5'-monophosphate(2-) ⇌ ADP(3-) + dADP(3-) | cytosol | 2.7.4.11, 2.7.4.13, 2.7.4.3 | KEBJDGKG_00470 | -
UMPK: UMP kinase | ATP(4-) + uridine 5'-monophosphate(2-) ⇌ ADP(3-) + UDP(3-) | cytosol | 2.7.4.14, 2.7.4.22, 2.7.4.4 | KEBJDGKG_00927 or KEBJDGKG_00165 | -
NDPK7: nucleoside-diphosphate kinase (ATP:dCDP) | ATP(4-) + dCDP(3-) ⇌ ADP(3-) + dCTP(4-) | cytosol | 2.7.4.6 | KEBJDGKG_00470 or KEBJDGKG_02624 | -
ADK1: adenylate kinase | adenosine 5'-monophosphate(2-) + ATP(4-) ⇌ 2 ADP(3-) | cytosol | 2.7.4.3 | KEBJDGKG_00470 | -
NDPK2: nucleoside-diphosphate kinase (ATP:UDP) | ATP(4-) + UDP(3-) ⇌ ADP(3-) + UTP(4-) | cytosol | 2.7.4.6 | KEBJDGKG_00470 or KEBJDGKG_02624 | -
NDPK3: nucleoside-diphosphate kinase (ATP:CDP) | ATP(4-) + CDP(3-) ⇌ ADP(3-) + CTP(4-) | cytosol | 2.7.4.6 | KEBJDGKG_02624 or KEBJDGKG_00470 | -
NDPK4: nucleoside-diphosphate kinase (ATP:dTDP) | ATP(4-) + dTDP(3-) ⇌ ADP(3-) + dTTP(4-) | cytosol | 2.7.4.6 | KEBJDGKG_00470 or KEBJDGKG_02624 | -
DGK1: deoxyguanylate kinase (dGMP:ATP) | ATP(4-) + 2'-deoxyguanosine 5'-monophosphate(2-) ⇌ ADP(3-) + dGDP(3-) | cytosol | 2.7.4.12, 2.7.4.13, 2.7.4.8 | KEBJDGKG_03879 | -
DTMPK: dTMP kinase | ATP(4-) + dTMP(2-) ⇌ ADP(3-) + dTDP(3-) | cytosol | 2.7.4.12, 2.7.4.13, 2.7.4.9 | KEBJDGKG_01169 | -
NDPK1: nucleoside-diphosphate kinase (ATP:GDP) | ATP(4-) + GDP(3-) ⇌ ADP(3-) + GTP(4-) | cytosol | 2.7.4.6 | KEBJDGKG_00470 or KEBJDGKG_02624 | -
ADK3: adentylate kinase (GTP) | adenosine 5'-monophosphate(2-) + GTP(4-) ⇌ ADP(3-) + GDP(3-) | cytosol | 2.7.4.10, 2.7.4.4 | KEBJDGKG_00470 | -
CYTK1: cytidylate kinase (CMP) | ATP(4-) + cytidine 5'-monophosphate(2-) ⇌ ADP(3-) + CDP(3-) | cytosol | 2.7.4.14, 2.7.4.25 | KEBJDGKG_00927 | -
CYTK2: cytidylate kinase (dCMP) | ATP(4-) + 2'-deoxycytosine 5'-monophosphate(2-) ⇌ ADP(3-) + dCDP(3-) | cytosol | 2.7.4.13, 2.7.4.14, 2.7.4.25 | KEBJDGKG_00927 | -
GK1: guanylate kinase (GMP:ATP) | ATP(4-) + guanosine 5'-monophosphate(2-) ⇌ ADP(3-) + GDP(3-) | cytosol | 2.7.4.8 | KEBJDGKG_03879 | -
__Ecoli_panGEMs__RNDR1b: Ribonucleoside-diphosphate reductase (ADP) (glutaredoxin) | Glutaredoxin (reduced) + ADP(3-) → Glutaredoxin (oxidized) + dADP(3-) + water | cytosol | - | ((KEBJDGKG_02880 and KEBJDGKG_02881) and KEBJDGKG_01136) or ((KEBJDGKG_02880 and KEBJDGKG_02881) and KEBJDGKG_03844) or (KEBJDGKG_00866 and (KEBJDGKG_02880 and KEBJDGKG_02881)) or ((KEBJDGKG_02880 and KEBJDGKG_02881) and KEBJDGKG_01714) | -
NDP3: nucleoside-diphosphatase (GDP) | GDP(3-) + water → guanosine 5'-monophosphate(2-) + hydron + hydrogenphosphate | cytosol | 3.6.1.42, 3.6.1.5, 3.6.1.6 | KEBJDGKG_01205 or KEBJDGKG_03848 | -
NTD9: 5'-nucleotidase (GMP) | guanosine 5'-monophosphate(2-) + water → guanosine + hydrogenphosphate | cytosol | 3.1.3.5 | KEBJDGKG_02954 or KEBJDGKG_03612 or KEBJDGKG_02836 or KEBJDGKG_00644 | -
PUNP3: purine-nucleoside phosphorylase (Guanosine) | guanosine + hydrogenphosphate ⇌ guanine + alpha-D-ribose 1-phosphate(2-) | cytosol | 2.4.2.1, 2.4.2.15 | KEBJDGKG_02497 or KEBJDGKG_04613 | -
GUAD_1: guanine deaminase | guanine + water + hydron → ammonium + 7H-xanthine | cytosol | 3.5.4.3 | KEBJDGKG_03098 | -
XPPT: xanthine phosphoribosyltransferase | 5-O-phosphonato-alpha-D-ribofuranosyl diphosphate(5-) + 7H-xanthine → diphosphate(3-) + 5'-xanthylate(2-) | cytosol | 2.4.2.22, 2.4.2.8 | KEBJDGKG_00260 | -
NNATr: nicotinate-nucleotide adenylyltransferase | ATP(4-) + hydron + nicotinate D-ribonucleotide(2-) ⇌ deamido-NAD(2-) + diphosphate(3-) | cytosol | 2.7.7.1, 2.7.7.18 | KEBJDGKG_00612 | -
NTD10: 5'-nucleotidase (XMP) | water + 5'-xanthylate(2-) → hydrogenphosphate + xanthosine | cytosol | 3.1.3.5 | KEBJDGKG_02954 | -
PUNP7: purine-nucleoside phosphorylase (Xanthosine) | hydrogenphosphate + xanthosine ⇌ alpha-D-ribose 1-phosphate(2-) + 7H-xanthine | cytosol | 2.4.2.-, 2.4.2.1 | KEBJDGKG_02497 | -
PYNP2r: pyrimidine-nucleoside phosphorylase (uracil) | hydrogenphosphate + uridine ⇌ alpha-D-ribose 1-phosphate(2-) + uracil | cytosol | 2.4.2.2, 2.4.2.3 | KEBJDGKG_04068 | -
PUNP1: purine-nucleoside phosphorylase (Adenosine) | adenosine + hydrogenphosphate ⇌ adenine + alpha-D-ribose 1-phosphate(2-) | cytosol | 2.4.2.1 | KEBJDGKG_04613 | -
PUNP2_1: purine-nucleoside phosphorylase (Deoxyadenosine) | 2'-deoxyadenosine + hydrogenphosphate ⇌ 2-deoxy-alpha-D-ribose 1-phosphate(2-) + adenine | cytosol | - | KEBJDGKG_04613 | -
DURIPP_1: deoxyuridine phosphorylase | 2'-deoxyuridine + hydrogenphosphate ⇌ 2-deoxy-alpha-D-ribose 1-phosphate(2-) + uracil | cytosol | - | KEBJDGKG_04611 or KEBJDGKG_04613 | -
TMDPP: thymidine phosphorylase | hydrogenphosphate + thymidine ⇌ 2-deoxy-alpha-D-ribose 1-phosphate(2-) + thymine | cytosol | 2.4.2.2, 2.4.2.4 | KEBJDGKG_04611 | -
PUNP6: purine-nucleoside phosphorylase (Deoxyinosine) | 2'-deoxyinosine + hydrogenphosphate ⇌ 2-deoxy-alpha-D-ribose 1-phosphate(2-) + hypoxanthine | cytosol | 2.4.2.1, 2.4.2.4 | KEBJDGKG_04613 or KEBJDGKG_02497 | -
PUNP4: purine-nucleoside phosphorylase (Deoxyguanosine) | 2'-deoxyguanosine + hydrogenphosphate ⇌ 2-deoxy-alpha-D-ribose 1-phosphate(2-) + guanine | cytosol | 2.4.2.1, 2.4.2.4 | KEBJDGKG_02497 or KEBJDGKG_04613 | -
GUAPRT: guanine phosphoribosyltransferase | guanine + 5-O-phosphonato-alpha-D-ribofuranosyl diphosphate(5-) → guanosine 5'-monophosphate(2-) + diphosphate(3-) | cytosol | 2.4.2.22, 2.4.2.7, 2.4.2.8 | KEBJDGKG_00121 or KEBJDGKG_00260 | -
HXPRT: hypoxanthine phosphoribosyltransferase (Hypoxanthine) | hypoxanthine + 5-O-phosphonato-alpha-D-ribofuranosyl diphosphate(5-) → IMP(2-) + diphosphate(3-) | cytosol | 2.4.2.8 | KEBJDGKG_00260 or KEBJDGKG_00121 | -
NTD11: 5'-nucleotidase (IMP) | water + IMP(2-) → inosine + hydrogenphosphate | cytosol | 3.1.3.5, 3.1.3.99 | KEBJDGKG_02954 or KEBJDGKG_03612 | -
PUNP5: purine-nucleoside phosphorylase (Inosine) | inosine + hydrogenphosphate ⇌ hypoxanthine + alpha-D-ribose 1-phosphate(2-) | cytosol | 2.4.2.1, 2.4.2.15 | KEBJDGKG_02497 or KEBJDGKG_04613 | -
HXAND: hypoxanthine dehydrogenase | water + hypoxanthine + NAD(1-) → hydron + NADH(2-) + 7H-xanthine | cytosol | 1.17.1.4 | KEBJDGKG_03081 and KEBJDGKG_03082 and KEBJDGKG_03083 | -
ADA: Adenosine deaminase | adenosine + water + hydron → inosine + ammonium | cytosol | 3.5.4.4 | KEBJDGKG_01682 | -
INSK: insosine kinase | ATP(4-) + inosine → ADP(3-) + hydron + IMP(2-) | cytosol | 2.7.1.73 | KEBJDGKG_00473 | -
DADA: Deoxyadenosine deaminase | 2'-deoxyadenosine + water + hydron → 2'-deoxyinosine + ammonium | cytosol | 3.5.4.4 | KEBJDGKG_01682 | -
ADD: adenine deaminase | adenine + water + hydron → hypoxanthine + ammonium | cytosol | 3.5.4.2 | KEBJDGKG_03898 | -
CYTD: cytidine deaminase | cytidine + water + hydron → ammonium + uridine | cytosol | 3.5.4.5 | KEBJDGKG_02207 | -
URIK1_1: uridine kinase (ATP:Uridine) | ATP(4-) + uridine → ADP(3-) + hydron + uridine 5'-monophosphate(2-) | cytosol | - | KEBJDGKG_02135 | -
DCYTD: deoxycytidine deaminase | 2'-deoxycytidine + water + hydron → 2'-deoxyuridine + ammonium | cytosol | 3.5.4.5 | KEBJDGKG_02207 | -
DURIK1: deoxyuridine kinase (ATP:Deoxyuridine) | ATP(4-) + 2'-deoxyuridine → ADP(3-) + dUMP(2-) + hydron | cytosol | 2.7.1.145, 2.7.1.21 | KEBJDGKG_01291 | -
TMDS: thymidylate synthase | dUMP(2-) + (6R)-5,10-methylenetetrahydrofolate(2-) → dihydrofolate(2-) + dTMP(2-) | cytosol | 2.1.1.45 | KEBJDGKG_03030 | -
NTD5: 5'-nucleotidase (dTMP) | dTMP(2-) + water → hydrogenphosphate + thymidine | cytosol | 3.1.3.35, 3.1.3.5, 3.1.3.89 | KEBJDGKG_02954 or KEBJDGKG_04602 or KEBJDGKG_02342 or KEBJDGKG_02836 | -
TMDK1: thymidine kinase (ATP:thymidine) | ATP(4-) + thymidine → ADP(3-) + dTMP(2-) + hydron | cytosol | 2.7.1.145, 2.7.1.21 | KEBJDGKG_01291 | -
DCTPD: dCTP deaminase | dCTP(4-) + water + hydron → dUTP(4-) + ammonium | cytosol | 3.5.4.13 | KEBJDGKG_02134 | -
DUTPDP: dUTP diphosphatase | dUTP(4-) + water → dUMP(2-) + hydron + diphosphate(3-) | cytosol | 3.6.1.-, 3.6.1.23, 3.6.1.9 | KEBJDGKG_03871 or KEBJDGKG_02305 | -
NTD1: 5'-nucleotidase (dUMP) | dUMP(2-) + water → 2'-deoxyuridine + hydrogenphosphate | cytosol | 3.1.3.5, 3.1.3.89 | KEBJDGKG_02954 or KEBJDGKG_04602 or KEBJDGKG_02342 or KEBJDGKG_02836 | -
CSND: Cytosine deaminase | cytosine + water + hydron → ammonium + uracil | cytosol | 3.5.4.1 | KEBJDGKG_00340 | -
UPPRT: uracil phosphoribosyltransferase | 5-O-phosphonato-alpha-D-ribofuranosyl diphosphate(5-) + uracil → diphosphate(3-) + uridine 5'-monophosphate(2-) | cytosol | 2.4.2.9 | KEBJDGKG_02585 | -
NTD2: 5'-nucleotidase (UMP) | water + uridine 5'-monophosphate(2-) → hydrogenphosphate + uridine | cytosol | 3.1.3.5 | KEBJDGKG_02954 or KEBJDGKG_04602 or KEBJDGKG_00644 | -
URIK2: uridine kinase (GTP:Uridine) | GTP(4-) + uridine → GDP(3-) + hydron + uridine 5'-monophosphate(2-) | cytosol | 2.7.1.48 | KEBJDGKG_02135 | -
__Ecoli_panGEMs__RNDR2b: Ribonucleoside-diphosphate reductase (GDP) (glutaredoxin) | Glutaredoxin (reduced) + GDP(3-) → Glutaredoxin (oxidized) + dGDP(3-) + water | cytosol | - | (KEBJDGKG_00866 and (KEBJDGKG_02880 and KEBJDGKG_02881)) or ((KEBJDGKG_02880 and KEBJDGKG_02881) and KEBJDGKG_01136) or ((KEBJDGKG_02880 and KEBJDGKG_02881) and KEBJDGKG_01714) or ((KEBJDGKG_02880 and KEBJDGKG_02881) and KEBJDGKG_03844) | -
__Ecoli_panGEMs__RNDR2: Ribonucleoside-diphosphate reductase (GDP) | Reduced thioredoxin + GDP(3-) → Oxidized thioredoxin + dGDP(3-) + water | cytosol | - | (KEBJDGKG_04014 and (KEBJDGKG_02291 and KEBJDGKG_02292)) or (KEBJDGKG_02688 and (KEBJDGKG_02291 and KEBJDGKG_02292)) | -
PYK3: Pyruvate Kinase (Anaerobic, GTP forming) | GDP(3-) + hydron + phosphonatoenolpyruvate → GTP(4-) + pyruvate | cytosol | 2.7.1.40 | KEBJDGKG_01912 | -
CYTDK2_1: cytidine kinase (GTP) | cytidine + GTP(4-) → cytidine 5'-monophosphate(2-) + GDP(3-) + hydron | cytosol | - | KEBJDGKG_02135 | -
NTD4: 5'-nucleotidase (CMP) | cytidine 5'-monophosphate(2-) + water → cytidine + hydrogenphosphate | cytosol | 3.1.3.5, 3.1.3.91 | KEBJDGKG_02954 or KEBJDGKG_00644 | -
CYTDK1: cytidine kinase (ATP) | ATP(4-) + cytidine → ADP(3-) + cytidine 5'-monophosphate(2-) + hydron | cytosol | 2.7.1.213, 2.7.1.48 | KEBJDGKG_02135 | -
CMPN: CMP nucleosidase | cytidine 5'-monophosphate(2-) + water → cytosine + D-ribofuranose 5-phosphate(2-) | cytosol | 3.2.2.10 | - | -
DURADx: dihydrouracil dehydrogenase (NAD) | 5,6-dihydrouracil + NAD(1-) ⇌ hydron + NADH(2-) + uracil | cytosol | 1.3.1.1 | KEBJDGKG_02211 and KEBJDGKG_02210 | -
3AMACHYD: 3-aminoacrylate hydrolase | (Z)-3-aminoacrylate + water + hydron → 3-oxopropanoate + ammonium | cytosol | 3.5.1.- | KEBJDGKG_01093 | -
MSAR: malonic semialdehyde reductase | hydron + 3-oxopropanoate + NADPH(4-) → 3-hydroxypropionate + NADP(3-) | cytosol | 1.1.1.-, 1.1.1.298 | KEBJDGKG_01092 or KEBJDGKG_01571 | -
__Ecoli_panGEMs__RNTR1c2: Ribonucleoside-triphosphate reductase (ATP) (flavodoxin) | 2 Flavodoxin reduced + ATP(4-) + 2 hydron → 2 Flavodoxin semi oxidized + dATP(4-) + water | cytosol | - | (KEBJDGKG_04170 and KEBJDGKG_00654 and KEBJDGKG_04496 and KEBJDGKG_04495) or (KEBJDGKG_04170 and KEBJDGKG_03110 and KEBJDGKG_04496 and KEBJDGKG_04495) or (KEBJDGKG_00654 and KEBJDGKG_04496) or (KEBJDGKG_03110 and KEBJDGKG_04496) | -
NTPP5: Nucleoside triphosphate pyrophosphorylase (datp) | dATP(4-) + water → 2'-deoxyadenosine 5'-monophosphate(2-) + hydron + diphosphate(3-) | cytosol | 3.6.1.19, 3.6.1.9 | KEBJDGKG_01923 or KEBJDGKG_02984 | -
NTD6: 5'-nucleotidase (dAMP) | 2'-deoxyadenosine 5'-monophosphate(2-) + water → 2'-deoxyadenosine + hydrogenphosphate | cytosol | 3.1.3.5, 3.1.3.89 | KEBJDGKG_02954 or KEBJDGKG_02342 or KEBJDGKG_02836 | -
__Ecoli_panGEMs__RNTR2c2: Ribonucleoside-triphosphate reductase (GTP) (flavodoxin) | 2 Flavodoxin reduced + GTP(4-) + 2 hydron → 2 Flavodoxin semi oxidized + dGTP(4-) + water | cytosol | - | (KEBJDGKG_04170 and KEBJDGKG_03110 and KEBJDGKG_04496 and KEBJDGKG_04495) or (KEBJDGKG_03110 and KEBJDGKG_04496) or (KEBJDGKG_04170 and KEBJDGKG_00654 and KEBJDGKG_04496 and KEBJDGKG_04495) or (KEBJDGKG_00654 and KEBJDGKG_04496) | -
NTPP1: Nucleoside triphosphate pyrophosphorylase (dgtp) | dGTP(4-) + water → 2'-deoxyguanosine 5'-monophosphate(2-) + hydron + diphosphate(3-) | cytosol | 3.6.1.-, 3.6.1.19, 3.6.1.9 | KEBJDGKG_00096 or KEBJDGKG_02984 | -
NTD8: 5'-nucleotidase (dGMP) | 2'-deoxyguanosine 5'-monophosphate(2-) + water → 2'-deoxyguanosine + hydrogenphosphate | cytosol | 3.1.3.5, 3.1.3.89 | KEBJDGKG_02954 or KEBJDGKG_02342 or KEBJDGKG_03612 or KEBJDGKG_02836 | -
__Ecoli_panGEMs__RNTR3c2: Ribonucleoside-triphosphate reductase (CTP) (flavodoxin) | 2 Flavodoxin reduced + CTP(4-) + 2 hydron → 2 Flavodoxin semi oxidized + dCTP(4-) + water | cytosol | - | (KEBJDGKG_04170 and KEBJDGKG_00654 and KEBJDGKG_04496 and KEBJDGKG_04495) or (KEBJDGKG_04170 and KEBJDGKG_03110 and KEBJDGKG_04496 and KEBJDGKG_04495) or (KEBJDGKG_03110 and KEBJDGKG_04496) or (KEBJDGKG_00654 and KEBJDGKG_04496) | -
NTPP3: Nucleoside triphosphate pyrophosphorylase (dctp) | dCTP(4-) + water → 2'-deoxycytosine 5'-monophosphate(2-) + hydron + diphosphate(3-) | cytosol | 3.6.1.12, 3.6.1.65, 3.6.1.9 | KEBJDGKG_02305 or KEBJDGKG_02984 or KEBJDGKG_01821 | -
NTD3: 5'-nucleotidase (dCMP) | 2'-deoxycytosine 5'-monophosphate(2-) + water → 2'-deoxycytidine + hydrogenphosphate | cytosol | 3.1.3.5, 3.1.3.89 | KEBJDGKG_02954 or KEBJDGKG_02342 or KEBJDGKG_02836 | -
__Ecoli_panGEMs__RNTR4c2: Ribonucleoside-triphosphate reductase (UTP) (flavodoxin) | 2 Flavodoxin reduced + 2 hydron + UTP(4-) → 2 Flavodoxin semi oxidized + dUTP(4-) + water | cytosol | - | (KEBJDGKG_04170 and KEBJDGKG_00654 and KEBJDGKG_04496 and KEBJDGKG_04495) or (KEBJDGKG_04170 and KEBJDGKG_03110 and KEBJDGKG_04496 and KEBJDGKG_04495) or (KEBJDGKG_00654 and KEBJDGKG_04496) or (KEBJDGKG_03110 and KEBJDGKG_04496) | -
PYK4: Pyruvate Kinase (Anaerobic, CTP forming) | CDP(3-) + hydron + phosphonatoenolpyruvate → CTP(4-) + pyruvate | cytosol | 2.7.1.40 | KEBJDGKG_01912 | -
NTPP4: Nucleoside triphosphate pyrophosphorylase (ctp) | CTP(4-) + water → cytidine 5'-monophosphate(2-) + hydron + diphosphate(3-) | cytosol | 3.6.1.65, 3.6.1.8, 3.6.1.9 | KEBJDGKG_01821 or KEBJDGKG_02984 | -
AP4AS: Ap4A synthetase | 2 ATP(4-) + hydron → P(1),P(4)-bis(5'-adenosyl) tetraphosphate(4-) + diphosphate(3-) | cytosol | 2.7.7 | KEBJDGKG_04383 | -
AP4AH: Ap4A hydrolase | P(1),P(4)-bis(5'-adenosyl) tetraphosphate(4-) + water → 2 ADP(3-) + 2 hydron | cytosol | 3.6.1.41 | KEBJDGKG_00049 | -
PYK2: Pyruvate Kinase (Anaerobic, UTP forming) | hydron + phosphonatoenolpyruvate + UDP(3-) → pyruvate + UTP(4-) | cytosol | 2.7.1.40 | KEBJDGKG_01912 | -
NTPP8: Nucleoside triphosphate pyrophosphorylase (utp) | water + UTP(4-) → hydron + diphosphate(3-) + uridine 5'-monophosphate(2-) | cytosol | 3.6.1.8, 3.6.1.9 | KEBJDGKG_02984 or KEBJDGKG_03474 | -
PYK6: Pyruvate Kinase (Anaerobic, dTTP forming) | dTDP(3-) + hydron + phosphonatoenolpyruvate → dTTP(4-) + pyruvate | cytosol | - | KEBJDGKG_01912 | -
NTPP7: Nucleoside triphosphate pyrophosphorylase (dttp) | dTTP(4-) + water → dTMP(2-) + hydron + diphosphate(3-) | cytosol | 3.6.1.19, 3.6.1.9 | KEBJDGKG_02984 or KEBJDGKG_02305 or KEBJDGKG_03474 | -
PYROX: pyrimidine oxygenase | hydron + NADH(2-) + dioxygen + uracil → NAD(1-) + ureidoperacrylic acid | cytosol | - | KEBJDGKG_01091 and KEBJDGKG_01096 | -
XAND: xanthine dehydrogenase | water + NAD(1-) + 7H-xanthine → hydron + NADH(2-) + 7H-purine-2,6,8-triol | cytosol | 1.17.1.4 | KEBJDGKG_03081 and KEBJDGKG_03082 and KEBJDGKG_03083 | -
DATPHs: dATP amine hydrolysis (spontaneous) | dATP(4-) + water + hydron → dITP(4-) + ammonium | cytosol | - | none (spontaneous) | -
NTPP10: Nucleoside triphosphate pyrophosphorylase (ditp) | dITP(4-) + water → 2'-deoxyinosine 5'-phosphate(2-) + hydron + diphosphate(3-) | cytosol | 3.6.1.-, 3.6.1.66 | KEBJDGKG_03172 | -
NTD12: 5'-nucleotidase (dIMP) | 2'-deoxyinosine 5'-phosphate(2-) + water → 2'-deoxyinosine + hydrogenphosphate | cytosol | - | KEBJDGKG_02954 or KEBJDGKG_02342 or KEBJDGKG_03612 or KEBJDGKG_02836 | -
ATPHs: ATP amine hydrolysis (spontaneous) | ATP(4-) + water + hydron → ITP(4-) + ammonium | cytosol | 3.5.4.17, 3.5.4.18 | none (spontaneous) | -
NTPP9_1: Nucleoside triphosphate pyrophosphorylase (itp) | water + ITP(4-) → hydron + IMP(2-) + diphosphate(3-) | cytosol | - | KEBJDGKG_03172 | -
GTPHs: GTP amine hydrolysis (spontaneous) | GTP(4-) + water + hydron → ammonium + XTP(4-) | cytosol | - | none (spontaneous) | -
NTPP11_1: Nucleoside triphosphate pyrophosphorylase (xtp) | water + XTP(4-) → hydron + diphosphate(3-) + 5'-xanthylate(2-) | cytosol | - | KEBJDGKG_03172 | -
CBMD: carbamate deaminase | carbamate + 2 hydron → carbon dioxide + ammonium | cytosol | 3.5.1.110, 4.2.1.104 | none (spontaneous) | -
NTP12: nucleoside-triphosphatase (XTP) | water + XTP(4-) → hydron + hydrogenphosphate + XDP(3-) | cytosol | 3.6.1 | KEBJDGKG_04623 | -
NTP10: nucleoside-triphosphatase (ITP) | water + ITP(4-) → hydron + IDP(3-) + hydrogenphosphate | cytosol | 3.6.1, 3.6.1.5 | KEBJDGKG_04415 or KEBJDGKG_04623 | -
NTP11: nucleoside-triphosphatase (dITP) | dITP(4-) + water → 2'-deoxyinosine 5'-diphosphate(3-) + hydron + hydrogenphosphate | cytosol | - | KEBJDGKG_04623 | -
POAACR: peroxyaminoacrylate reductase | NADH(2-) + (Z)-3-aminoperacrylic acid → (Z)-3-aminoacrylate + water + NAD(1-) | cytosol | - | KEBJDGKG_01094 | -
URACPAH: peroxyureidoacrylate hydrolase | water + ureidoperacrylic acid → carbamate + hydron + (Z)-3-aminoperacrylic acid | cytosol | 3.5.1.110 | KEBJDGKG_01095 | -
NTP5: nucleoside-triphosphatase (CTP) | CTP(4-) + water → CDP(3-) + hydron + hydrogenphosphate | cytosol | 3.6.1.15, 3.6.1.5 | KEBJDGKG_04415 | -
CDPPH: nucleoside-diphosphatase (CDP) | CDP(3-) + water → cytidine 5'-monophosphate(2-) + hydron + hydrogenphosphate | cytosol | 3.6.1.5, 3.6.1.6 | KEBJDGKG_03848 | -
__Ecoli_panGEMs__RNDR3: Ribonucleoside-diphosphate reductase (CDP) | Reduced thioredoxin + CDP(3-) → Oxidized thioredoxin + dCDP(3-) + water | cytosol | - | (KEBJDGKG_04014 and (KEBJDGKG_02291 and KEBJDGKG_02292)) or (KEBJDGKG_02688 and (KEBJDGKG_02291 and KEBJDGKG_02292)) | -
__Ecoli_panGEMs__RNDR3b: Ribonucleoside-diphosphate reductase (CDP) (glutaredoxin) | Glutaredoxin (reduced) + CDP(3-) → Glutaredoxin (oxidized) + dCDP(3-) + water | cytosol | - | (KEBJDGKG_00866 and (KEBJDGKG_02880 and KEBJDGKG_02881)) or ((KEBJDGKG_02880 and KEBJDGKG_02881) and KEBJDGKG_03844) or ((KEBJDGKG_02880 and KEBJDGKG_02881) and KEBJDGKG_01136) or ((KEBJDGKG_02880 and KEBJDGKG_02881) and KEBJDGKG_01714) | -
NTPTP1: Nucleoside triphosphate tripolyhydrolase | dGTP(4-) + water → 2'-deoxyguanosine + triphosphate(4-) | cytosol | 3.1.5.1 | KEBJDGKG_00156 | -
NTPP2_1: Nucleoside triphosphate pyrophosphorylase (gtp) | GTP(4-) + water → guanosine 5'-monophosphate(2-) + hydron + diphosphate(3-) | cytosol | - | KEBJDGKG_00096 or KEBJDGKG_02984 | -
NTPTP2: Nucleoside triphosphate tripolyhydrolase | GTP(4-) + water → guanosine + triphosphate(4-) | cytosol | - | KEBJDGKG_00156 | -
GSNK: guanosine kinase | ATP(4-) + guanosine → ADP(3-) + guanosine 5'-monophosphate(2-) + hydron | cytosol | 2.7.1.73 | KEBJDGKG_00473 | -
NTP3: nucleoside-triphosphatase (GTP) | GTP(4-) + water → GDP(3-) + hydron + hydrogenphosphate | cytosol | 3.6.1.15, 3.6.1.5, 3.6.5.1 | KEBJDGKG_04415 or KEBJDGKG_04568 or KEBJDGKG_02932 or KEBJDGKG_03132 or KEBJDGKG_02238 or KEBJDGKG_03818 or KEBJDGKG_04427 | -
GUAC: guanylate cyclase | GTP(4-) → 3',5'-cyclic GMP(1-) + diphosphate(3-) | cytosol | 4.6.1.1, 4.6.1.2 | - | -
PDE4: 3',5'-cyclic-nucleotide phosphodiesterase | 3',5'-cyclic GMP(1-) + water → guanosine 5'-monophosphate(2-) + hydron | cytosol | 3.1.4.17, 3.1.4.35 | KEBJDGKG_01513 | -
DGUNC: diguanylate cyclase | 2 GTP(4-) → c-di-GMP(2-) + 2 diphosphate(3-) | cytosol | - | KEBJDGKG_01396 or KEBJDGKG_01848 or KEBJDGKG_01567 or KEBJDGKG_01514 or ((KEBJDGKG_02136 and KEBJDGKG_00381) and KEBJDGKG_02005) | -
INSH: Inosine hydrolase | water + inosine → hypoxanthine + D-ribofuranose | cytosol | 3.2.2.1, 3.2.2.2, 3.2.2.8 | KEBJDGKG_00029 | -
ADPT: adenine phosphoribosyltransferase | adenine + 5-O-phosphonato-alpha-D-ribofuranosyl diphosphate(5-) → adenosine 5'-monophosphate(2-) + diphosphate(3-) | cytosol | 2.4.2.7, 2.4.2.8 | KEBJDGKG_00465 | -
NTD7: 5'-nucleotidase (AMP) | adenosine 5'-monophosphate(2-) + water → adenosine + hydrogenphosphate | cytosol | 3.1.3.5 | KEBJDGKG_02954 or KEBJDGKG_02836 or KEBJDGKG_03612 or KEBJDGKG_00644 | -
ADNK1: adenosine kinase | adenosine + ATP(4-) → ADP(3-) + adenosine 5'-monophosphate(2-) + hydron | cytosol | 2.7.1.20, 2.7.1.74 | KEBJDGKG_00470 | -
AMPN: AMP nucleosidase | adenosine 5'-monophosphate(2-) + water → adenine + D-ribofuranose 5-phosphate(2-) | cytosol | 3.2.2.4 | KEBJDGKG_02029 | -
XTSNH: Xanthosine hydrolase | water + xanthosine → D-ribofuranose + 7H-xanthine | cytosol | 3.2.2.1 | KEBJDGKG_00029 | -
NDP7: nucleoside-diphosphatase (UDP) | water + UDP(3-) → hydron + hydrogenphosphate + uridine 5'-monophosphate(2-) | cytosol | 3.1.3.2, 3.6.1.5, 3.6.1.6 | KEBJDGKG_03848 | -
__Ecoli_panGEMs__RNDR4: Ribonucleoside-diphosphate reductase (UDP) | Reduced thioredoxin + UDP(3-) → Oxidized thioredoxin + dUDP(3-) + water | cytosol | - | (KEBJDGKG_04014 and (KEBJDGKG_02291 and KEBJDGKG_02292)) or ((KEBJDGKG_02291 and KEBJDGKG_02292) and KEBJDGKG_02688) | -
__Ecoli_panGEMs__RNDR4b: Ribonucleoside-diphosphate reductase (UDP) (glutaredoxin) | Glutaredoxin (reduced) + UDP(3-) → Glutaredoxin (oxidized) + dUDP(3-) + water | cytosol | - | (KEBJDGKG_00866 and (KEBJDGKG_02880 and KEBJDGKG_02881)) or ((KEBJDGKG_02880 and KEBJDGKG_02881) and KEBJDGKG_03844) or ((KEBJDGKG_02880 and KEBJDGKG_02881) and KEBJDGKG_01714) or ((KEBJDGKG_02880 and KEBJDGKG_02881) and KEBJDGKG_01136) | -
AP5AH: Ap5A hydrolase | P(1),P(5)-bis(5'-adenosyl) pentaphosphate(5-) + water → ADP(3-) + ATP(4-) + 2 hydron | cytosol | 3.6.1.61 | KEBJDGKG_00049 | -
NTPP6: Nucleoside triphosphate pyrophosphorylase (atp) | ATP(4-) + water → adenosine 5'-monophosphate(2-) + hydron + diphosphate(3-) | cytosol | 3.6.1.8, 3.6.1.9 | KEBJDGKG_02984 or KEBJDGKG_00922 | -
ADNCYC: adenylate cyclase | ATP(4-) → 3',5'-cyclic AMP(1-) + diphosphate(3-) | cytosol | 4.6.1.1 | KEBJDGKG_04040 | -
PDE1: 3',5'-cyclic-nucleotide phosphodiesterase | 3',5'-cyclic AMP(1-) + water → adenosine 5'-monophosphate(2-) + hydron | cytosol | 3.1.4.17, 3.1.4.53 | KEBJDGKG_01513 or KEBJDGKG_03267 | -
GP4GH: Gp4G hydrolase | P(1),P(4)-bis(5'-guanosyl) tetraphosphate(4-) + water → 2 GDP(3-) + 2 hydron | cytosol | - | KEBJDGKG_00049 | -
NTP3pp: nucleoside-triphosphatase (GTP) (periplasm) | GTP(4-) + water → GDP(3-) + hydron + hydrogenphosphate | periplasm | 3.6.1.15, 3.6.1.5, 3.6.5.1 | KEBJDGKG_00998 | -
NTD8pp: 5'-nucleotidase (dGMP) | 2'-deoxyguanosine 5'-monophosphate(2-) + water → 2'-deoxyguanosine + hydrogenphosphate | periplasm | 3.1.3.5, 3.1.3.89 | KEBJDGKG_04312 or KEBJDGKG_00476 | -
23PDE2pp: 2',3'-cyclic-nucleotide phosphodiesterase (UMP) (periplasm) | 2',3'-cyclic UMP(1-) + water → 3'-UMP(2-) + hydron | periplasm | 3.1.4.16 | KEBJDGKG_04474 | -
3NTD2pp: 3'-nucleotidase (UMP) (periplasm) | 3'-UMP(2-) + water → hydrogenphosphate + uridine | periplasm | 3.1.3.6 | KEBJDGKG_04474 or KEBJDGKG_00379 | -
23PDE4pp: 2',3'-cyclic-nucleotide phosphodiesterase (CMP) (periplasm) | 2',3'-cyclic CMP(1-) + water → 3'-CMP(2-) + hydron | periplasm | 3.1.4.16 | KEBJDGKG_04474 | -
3NTD4pp: 3'-nucleotidase (CMP) (periplasm) | 3'-CMP(2-) + water → cytidine + hydrogenphosphate | periplasm | 3.1.3.6 | KEBJDGKG_04474 or KEBJDGKG_00379 or KEBJDGKG_00379 | -
23PDE9pp: 2',3'-cyclic-nucleotide phosphodiesterase (GMP) (periplasm) | 2',3'-cyclic GMP(1-) + water → guanosine 3'-monophosphate(2-) + hydron | periplasm | 3.1.4.16 | KEBJDGKG_04474 | -
3NTD9pp: 3'-nucleotidase (GMP) (periplasm) | guanosine 3'-monophosphate(2-) + water → guanosine + hydrogenphosphate | periplasm | 3.1.3.6 | KEBJDGKG_04474 or KEBJDGKG_00379 | -
NTD10pp: 5'-nucleotidase (XMP) | water + 5'-xanthylate(2-) → hydrogenphosphate + xanthosine | periplasm | 3.1.3.5 | KEBJDGKG_04312 or KEBJDGKG_00476 | -
NTD1pp: 5'-nucleotidase (dUMP) | dUMP(2-) + water → 2'-deoxyuridine + hydrogenphosphate | periplasm | 3.1.3.5, 3.1.3.89 | KEBJDGKG_00476 or KEBJDGKG_04312 | -
NTD2pp: 5'-nucleotidase (UMP) | water + uridine 5'-monophosphate(2-) → hydrogenphosphate + uridine | periplasm | 3.1.3.5 | KEBJDGKG_04312 or KEBJDGKG_00476 or KEBJDGKG_00379 | -
NTD3pp: 5'-nucleotidase (dCMP) | 2'-deoxycytosine 5'-monophosphate(2-) + water → 2'-deoxycytidine + hydrogenphosphate | periplasm | 3.1.3.5, 3.1.3.89 | KEBJDGKG_00476 or KEBJDGKG_04312 | -
NTD4pp: 5'-nucleotidase (CMP) | cytidine 5'-monophosphate(2-) + water → cytidine + hydrogenphosphate | periplasm | 3.1.3.5, 3.1.3.91 | KEBJDGKG_00476 or KEBJDGKG_04312 or KEBJDGKG_00379 | -
NTD5pp: 5'-nucleotidase (dTMP) | dTMP(2-) + water → hydrogenphosphate + thymidine | periplasm | 3.1.3.35, 3.1.3.5, 3.1.3.89 | KEBJDGKG_04312 or KEBJDGKG_00476 | -
NTD6pp: 5'-nucleotidase (dAMP) | 2'-deoxyadenosine 5'-monophosphate(2-) + water → 2'-deoxyadenosine + hydrogenphosphate | periplasm | 3.1.3.5, 3.1.3.89 | KEBJDGKG_00476 or KEBJDGKG_04312 | -
NTD7pp: 5'-nucleotidase (AMP) | adenosine 5'-monophosphate(2-) + water → adenosine + hydrogenphosphate | periplasm | 3.1.3.5 | KEBJDGKG_00476 or KEBJDGKG_04312 or KEBJDGKG_00379 | -
NTD9pp: 5'-nucleotidase (GMP) | guanosine 5'-monophosphate(2-) + water → guanosine + hydrogenphosphate | periplasm | 3.1.3.5 | KEBJDGKG_00476 or KEBJDGKG_04312 or KEBJDGKG_00379 | -
NTD12pp: 5'-nucleotidase (dIMP) (periplasm) | 2'-deoxyinosine 5'-phosphate(2-) + water → 2'-deoxyinosine + hydrogenphosphate | periplasm | - | KEBJDGKG_00476 or KEBJDGKG_04312 | -
23PDE7pp: 2',3'-cyclic-nucleotide phosphodiesterase (AMP) (periplasm) | 2',3'-cyclic AMP(1-) + water → 3'-AMP(2-) + hydron | periplasm | 3.1.4.16 | KEBJDGKG_04474 | -
3NTD7pp: 3'-nucleotidase (AMP) (periplasm) | 3'-AMP(2-) + water → adenosine + hydrogenphosphate | periplasm | 3.1.3.6 | KEBJDGKG_04474 or KEBJDGKG_00379 | -
NTD11pp: 5'-nucleotidase (IMP) | water + IMP(2-) → inosine + hydrogenphosphate | periplasm | 3.1.3.5, 3.1.3.99 | KEBJDGKG_00476 or KEBJDGKG_04312 | -
LDGUNPD: linear diguanylate phosphodiesterase | pGpG(3-) + water → 2 guanosine 5'-monophosphate(2-) + hydron | cytosol | - | KEBJDGKG_01340 | -

Genes: KEBJDGKG_02135, KEBJDGKG_00260, KEBJDGKG_00121, KEBJDGKG_00470, KEBJDGKG_02624, KEBJDGKG_04068, KEBJDGKG_04611, KEBJDGKG_04613, KEBJDGKG_01205, KEBJDGKG_03848, KEBJDGKG_00096, KEBJDGKG_02984, KEBJDGKG_00156, KEBJDGKG_02497, KEBJDGKG_02688, KEBJDGKG_02291, KEBJDGKG_02292, KEBJDGKG_04014, KEBJDGKG_03030, KEBJDGKG_01291, KEBJDGKG_00473, KEBJDGKG_02954, KEBJDGKG_04602, KEBJDGKG_00644, KEBJDGKG_02342, KEBJDGKG_02836, KEBJDGKG_00927, KEBJDGKG_00165, KEBJDGKG_02585, KEBJDGKG_03612, KEBJDGKG_00465, KEBJDGKG_01682, KEBJDGKG_03898, KEBJDGKG_03098, KEBJDGKG_03879, KEBJDGKG_01169, KEBJDGKG_03610, KEBJDGKG_03269, KEBJDGKG_02029, KEBJDGKG_02305, KEBJDGKG_01821, KEBJDGKG_00922, KEBJDGKG_03474, KEBJDGKG_02207, KEBJDGKG_02134, KEBJDGKG_00340, KEBJDGKG_00612, KEBJDGKG_00049, KEBJDGKG_04040, KEBJDGKG_04415, KEBJDGKG_04568, KEBJDGKG_02932, KEBJDGKG_03132, KEBJDGKG_02238, KEBJDGKG_03818, KEBJDGKG_04427, KEBJDGKG_00998, KEBJDGKG_04312, KEBJDGKG_00476, KEBJDGKG_00866, KEBJDGKG_02880, KEBJDGKG_02881, KEBJDGKG_03844, KEBJDGKG_01136, KEBJDGKG_01714, KEBJDGKG_04474, KEBJDGKG_00379, KEBJDGKG_03172, KEBJDGKG_00029, KEBJDGKG_01923, KEBJDGKG_03081, KEBJDGKG_03082, KEBJDGKG_03083, KEBJDGKG_03871, KEBJDGKG_01513, KEBJDGKG_03267, KEBJDGKG_04623, KEBJDGKG_02211, KEBJDGKG_02210, KEBJDGKG_01396, KEBJDGKG_01848, KEBJDGKG_01567, KEBJDGKG_01514, KEBJDGKG_02136, KEBJDGKG_00381, KEBJDGKG_02005, KEBJDGKG_01093, KEBJDGKG_01340, KEBJDGKG_04170, KEBJDGKG_00654, KEBJDGKG_04496, KEBJDGKG_04495, KEBJDGKG_03110, KEBJDGKG_01092, KEBJDGKG_01571, KEBJDGKG_01912, KEBJDGKG_01095, KEBJDGKG_04383, KEBJDGKG_01094, KEBJDGKG_01091, KEBJDGKG_01096